Pyrimidine catabolism in Shigella flexneri 2850 71
Subsystem of AGORA2 Shigella flexneri 2850 71, a genome-scale metabolic model of Shigella flexneri 2850 71, version 2.01. It holds 10 reactions and 6 genes.

- dUTP + H2O -> dUMP + H+ + Diphosphate in the cytosol. DUTP Diphosphatase (EC 3.6.1.-, 3.6.1.23, 3.6.1.9), encoded by BE84_RS22575.
- dUMP + H2O -> Deoxyuridine + phosphate in the cytosol. 5-Nucleotidase (dUMP) (EC 3.1.3.5, 3.1.3.89), encoded by BE84_RS03805 or BE84_RS16630.
- H2O + UMP -> phosphate + Uridine in the cytosol. 5-Nucleotidase (UMP) (EC 3.1.3.5), encoded by BE84_RS03805.
- phosphate + Uridine <-> alpha-D-Ribose 1-phosphate + uracil in the cytosol. Pyrimidine-Nucleoside Phosphorylase (Uracil) (EC 2.4.2.2, 2.4.2.3), encoded by BE84_RS21250.
- dCMP + H2O -> Deoxycytidine + phosphate in the cytosol. 5-Nucleotidase (dCMP) (EC 3.1.3.5, 3.1.3.89), encoded by BE84_RS03805.
- Deoxycytidine + H2O + H+ -> Deoxyuridine + Ammonium in the cytosol. Deoxycytidine Deaminase (EC 3.5.4.5), encoded by BE84_RS13010.
- CMP + H2O -> Cytidine + phosphate in the cytosol. 5-Nucleotidase (CMP) (EC 3.1.3.5, 3.1.3.91), encoded by BE84_RS03805.
- Cytidine + H2O + H+ -> Ammonium + Uridine in the cytosol. Cytidine Deaminase (EC 3.5.4.5), encoded by BE84_RS13010.
- dTMP + H2O -> phosphate + Thymidine in the cytosol. 5-Nucleotidase (dTMP) (EC 3.1.3.35, 3.1.3.5, 3.1.3.89), encoded by BE84_RS03805.
- phosphate + Thymidine <-> 2-Deoxy-D-ribose 1-phosphate + Thymine in the cytosol. Thymidine Phosphorylase (EC 2.4.2.2, 2.4.2.4), encoded by BE84_RS00255.